# Cardiolipin Biosynthesis CL(20:5(5Z,8Z,11Z,14Z,17Z)/20:2(11Z,14Z)/18:2(9Z,12Z)/18:4(6Z,9Z,12Z,15Z)) (SMP0247235)

Organism: Homo sapiens
Category: Metabolite Pathway / Metabolic

## Description
Cardiolipin (CL) is an important component of the inner mitochondrial membrane where it constitutes about 20% of the total lipid composition. It is essential for the optimal function of numerous enzymes that are involved in mitochondrial energy metabolism (Wikipedia). Cardiolipin biosynthesis occurs mainly in the mitochondria, but there also exists an alternative synthesis route for CDP-diacylglycerol that takes place in the endoplasmic reticulum. This second route may supplement this pathway. All membrane-localized enzymes are coloured dark green in the image. First, dihydroxyacetone phosphate (or glycerone phosphate) from glycolysis is used by the cytosolic enzyme glycerol-3-phosphate dehydrogenase [NAD(+)] to synthesize sn-glycerol 3-phosphate. Second, the mitochondrial outer membrane enzyme glycerol-3-phosphate acyltransferase esterifies an acyl-group to the sn-1 position of sn-glycerol 3-phosphate to form 1-acyl-sn-glycerol 3-phosphate (lysophosphatidic acid or LPA). Third, the enzyme 1-acyl-sn-glycerol-3-phosphate acyltransferase converts LPA into phosphatidic acid (PA or 1,2-diacyl-sn-glycerol 3-phosphate) by esterifying an acyl-group to the sn-2 position of the glycerol backbone. PA is then transferred to the inner mitochondrial membrane to continue cardiolipin synthesis. Fourth, magnesium-dependent phosphatidate cytidylyltransferase catalyzes the conversion of PA into CDP-diacylglycerol. Fifth, CDP-diacylglycerol--glycerol-3-phosphate 3-phosphatidyltransferase synthesizes phosphatidylglycerophosphate (PGP). Sixth, phosphatidylglycerophosphatase and protein-tyrosine phosphatase dephosphorylates PGP to form phosphatidylglycerol (PG). Last, cardiolipin synthase catalyzes the synthesis of cardiolipin by transferring a phosphatidyl group from a second CDP-diacylglycerol to PG. It requires a divalent metal cation cofactor.

## Reactions among these elements
1. Dihydroxyacetone phosphate + NADH => Glycerol 3-phosphate + NAD; catalysed by Glycerol-3-phosphate dehydrogenase [NAD(+)], cytoplasmic (GPD1)
2. Eicosapentaenoyl-CoA + Glycerol 3-phosphate => Coenzyme A + LysoPA(20:5(5Z,8Z,11Z,14Z,17Z)/0:0); catalysed by Glycerol-3-phosphate acyltransferase (GPAM)

## Proteins
Glycerol-3-phosphate dehydrogenase [NAD(+)], cytoplasmic (GPD1, P21695); 1-Acyl-sn-glycerol-3-phosphate acyltransferase epsilon (AGPAT5, Q9NUQ2); Phosphatidate cytidylyltransferase 2 (CDS2, O95674); CDP-diacylglycerol--glycerol-3-phosphate 3-phosphatidyltransferase, mitochondrial (PGS1, Q32NB8); Phosphatidylglycerophosphatase and protein-tyrosine phosphatase 1 (PTPMT1, Q8WUK0); Cardiolipin synthase (CRLS1, Q9UJA2); Glycerol-3-phosphate acyltransferase

## Genes in the diagram
GPAM

## Metabolites
Coenzyme A; Cytidine monophosphate; Cytidine triphosphate; Dihydroxyacetone phosphate; Eicosadienoyl-CoA; Eicosapentaenoyl-CoA; Glycerol 3-phosphate; Hydrogen Ion; LysoPA(20:5(5Z,8Z,11Z,14Z,17Z)/0:0); NAD; NADH; PA(20:5(5Z,8Z,11Z,14Z,17Z)/20:2(11Z,14Z)); PG(16:0/16:0); Phosphate; Pyrophosphate; Water

## References
PMID 16678169, PMID 21173190, PMID 22409430, PMID 16460752, PMID 24549054, PMID 7772607, PMID 14702039, PMID 17974005